AGORA2 Escherichia coli 0 1288: Vitamin B2 metabolism
Organism: Escherichia coli 0 1288
15 reactions and 18 genes.

1. 3,4-Dihydroxy-2-butanone-4-phosphate synthase, EC 4.1.99.12
   D-ribulose 5-phosphate(2-) => 3,4-dihydroxy-2-butanone 4-phosphate + Formate + H+  (cytosol)
   Genes: 1005442.3.3237_6.peg
   MetaNetX MNXR26412

2. riboflavin synthase, EC 2.5.1.9
   4-(1-D-Ribitylamino)-5-aminouracil + 3,4-dihydroxy-2-butanone 4-phosphate => 6,7-Dimethyl-8-(1-D-ribityl)lumazine + 2 H2O + phosphate  (cytosol)
   Genes: 1005442.3.414_8.peg
   MetaNetX MNXR82301

3. riboflavin synthase, EC 2.5.1.9
   2 6,7-Dimethyl-8-(1-D-ribityl)lumazine => 4-(1-D-Ribitylamino)-5-aminouracil + Riboflavin  (cytosol)
   Genes: 1005442.3.1684_10.peg
   MetaNetX MNXR84099

4. Riboflavin Kinase, EC 2.7.1.26
   ATP + Riboflavin => ADP + FMN + H+  (cytosol)
   Genes: 1005442.3.19_19_17.peg
   KEGG R00549; MetaNetX MNXR103429

5. Acid Phosphatase (FMN), EC 3.1.3.2
   FMN + H2O => phosphate + Riboflavin  (cytosol)
   Genes: WP_000114234.1
   MetaNetX MNXR68280

6. FMN Adenylyltransferase, EC 2.7.7.2
   ATP + FMN + H+ => FAD + Diphosphate  (cytosol)
   Genes: 1005442.3.19_19_17.peg
   Rhea 17240; KEGG R00161; MetaNetX MNXR95501

7. FMN reductase, EC 1.5.1.29
   FMN + H+ + NADH => Reduced FMN + NAD+  (cytosol)
   Genes: BC06_RS18055 or WP_001028095.1
   MetaNetX MNXR69003

8. diaminohydroxyphosphoribosylaminopryrimidine deaminase (25drapp), EC 3.5.4.26
   2,5-Diamino-6-(ribosylamino)-4-(3H)-pyrimidinone 5-phosphate + H2O + H+ => 5-Amino-6-(5-phosphoribosylamino)uracil + Ammonium  (cytosol)
   Genes: 1005442.3.413_2_5.peg

9. 5-amino-6-(5-phosphoribosylamino)uracil reductase, EC 1.1.1.193
   5-Amino-6-(5-phosphoribosylamino)uracil + H+ + NADPH => 5-Amino-6-(5-phosphoribitylamino)uracil + NADP+  (cytosol)
   Genes: 1005442.3.413_2_5.peg
   MetaNetX MNXR745

10. pyrimidine phosphatase, EC 3.1.3.-
   5-Amino-6-(5-phosphoribitylamino)uracil + H2O => 4-(1-D-Ribitylamino)-5-aminouracil + phosphate  (cytosol)
   MetaNetX MNXR4352

11. Ferroxidase, EC 1.16.3.1
   4 Fe2+ + 4 H+ + O2 => 4 Fe3+ + 2 H2O  (cytosol)
   Genes: BC06_RS18680
   MetaNetX MNXR2250

12. GTP cyclohydrolase II, EC 3.5.4.25
   GTP + 3 H2O => 2,5-Diamino-6-hydroxy-4-(5-phosphoribosylamino)-pyrimidine + Formate + 2 H+ + Diphosphate  (cytosol)
   Genes: 1005442.3.1352.peg
   MetaNetX MNXR2835

13. diaminohydroxyphosphoribosylaminopyrimidine deaminase, EC 3.5.4.26
   2,5-Diamino-6-hydroxy-4-(5-phosphoribosylamino)-pyrimidine + H2O + H+ => 5-Amino-6-(5-phosphoribosylamino)uracil + Ammonium  (cytosol)
   Genes: (BC06_RS20375 and BC06_RS20375) or (WP_001307990.1 or BC06_RS08180)
   MetaNetX MNXR82287

14. GTP diphosphokinase, EC 2.7.6.5
   ATP + GTP => AMP + Guanosine 3-diphosphate 5-triphosphate + H+  (cytosol)
   Genes: BC06_RS08725 or BC06_RS03945 or WP_000226815.1
   MetaNetX MNXR69192

15. 5-Nucleotidase (dTMP), EC 3.1.3.35, 3.1.3.5, 3.1.3.89
   H2O + NMN => phosphate + N-Ribosylnicotinamide  (cytosol)
   Genes: BC06_RS20035 or BC06_RS01925
   MetaNetX MNXR15016